Glycine and Serine Metabolism in Escherichia coli str. K-12 substr. MG1655
Subsystem of glcAnaerobicNo3 (SBRG/MetPath), a genome-scale metabolic model of Escherichia coli str. K-12 substr. MG1655. It holds 14 reactions and 15 genes.

- NADP+ + D-Serine <-> 2-Aminomalonate semialdehyde + H+ + NADPH in the cytosol. D-serine dehydrogenase, encoded by ydfG.
- NADP+ + L-Serine <-> 2-Aminomalonate semialdehyde + H+ + NADPH in the cytosol. L-serine dehydrogenase (EC 1.1.1.276), encoded by ydfG.
- ATP + (R)-Glycerate -> D-Glycerate 2-phosphate + ADP + H+ in the cytosol. Glycerate kinase (EC 2.7.1.165, 2.7.1.31), encoded by garK.
- N-Methyltryptophan + H2O + O2 -> Formaldehyde + Hydrogen peroxide + L-Tryptophan in the cytosol. N-methyltryptophan oxidase (EC 1.5.3.2), encoded by solA.
- 3-Phospho-D-glycerate + NAD+ -> 3-Phosphohydroxypyruvate + H+ + NADH in the cytosol. Phosphoglycerate dehydrogenase (EC 1.1.1.95), encoded by serA.
- 3-Phosphohydroxypyruvate + L-Glutamate -> 2-Oxoglutarate + O-Phospho-L-serine in the cytosol. Phosphoserine transaminase (EC 2.6.1.52), encoded by serC.
- H2O + O-Phospho-L-serine -> Phosphate + L-Serine in the cytosol. Phosphoserine phosphatase (L-serine) (EC 3.1.3.3), encoded by serB.
- L-Serine + 5,6,7,8-Tetrahydrofolate <-> Glycine + H2O + 5,10-Methylenetetrahydrofolate in the cytosol. Glycine hydroxymethyltransferase, reversible (EC 2.1.2.1), encoded by glyA.
- Acetyl-CoA + Glycine <-> L-2-Amino-3-oxobutanoate + CoA in the cytosol. Glycine C-acetyltransferase (EC 2.3.1.29, 2.3.1.37), encoded by kbl.
- L-Serine -> Ammonium + Pyruvate in the cytosol. L-serine deaminase (EC 4.3.1.15, 4.3.1.17, 4.3.1.19), encoded by tdcG or sdaA or sdaB or tnaA.
- H2O + O-Phospho-L-serine -> Phosphate + L-Serine in the periplasm. Phospho-L-serine phosphatase (periplasmic) (EC 3.1.3.3), encoded by aphA.
- H2O + O2 + Sarcosine -> Formaldehyde + Glycine + Hydrogen peroxide in the cytosol. Sarcosine oxidase (EC 1.5.3.1), encoded by solA.
- D-Serine -> Ammonium + Pyruvate in the cytosol. D-serine deaminase (EC 4.3.1.18), encoded by dsdA.
- NAD+ + L-Threonine -> L-2-Amino-3-oxobutanoate + H+ + NADH in the cytosol. L-threonine dehydrogenase (EC 1.1.1.103), encoded by tdh.